Intracellular demand in Escherichia coli (genome 562.46750)
Subsystem of BiGGr 562_46750, a genome-scale metabolic model of Escherichia coli (genome 562.46750). It holds 6 reactions.
The model file names no subsystems; reactions are grouped by the subsystem or pathway that their identifiers have in BiGG, VMH, KEGG or MetaCyc, so a group may be only a fragment of its pathway.

Boundary reactions, cytosol, leaves the system: S-adenosyl-4-methylthio-2-oxobutanoate; 5-deoxy-D-ribose; oxamate; ammonioacetaldehyde; p-cresol; (2R,4S)-2-methyltetrahydrofuran-2,3,3,4-tetrol.